A KEGG organism pathway
Organism: Campylobacter jejuni subsp. jejuni YH001 (Prokaryotes > Bacteria > Campylobacterota > Campylobacter)
Projected from a reference pathway through KEGG orthologs, so not all of it need apply to this organism.

Reaction sequence 1:
1) Acetyl-CoA <=> Acetyl phosphate. Acetyl-CoA + Orthophosphate <=> CoA + Acetyl phosphate (R00230, EC 2.3.1.8). Catalysed by phosphate acetyltransferase: pta (QZ67_00701).
2) Acetyl phosphate <=> Acetate. ATP + Acetate <=> ADP + Acetyl phosphate (R00315, EC 2.7.2.1). Catalysed by acetate kinase: ackA (QZ67_00702).

Further reactions:
* Pyruvate <=> Acetyl-CoA. 2 Reduced ferredoxin + Acetyl-CoA + CO2 + 2 H+ <=> 2 Oxidized ferredoxin + Pyruvate + CoA (R01196, EC 1.2.7.1, 1.2.7.11). Catalysed by 2-oxoglutarate/2-oxoacid ferredoxin oxidoreductase subunit alpha: oorA (QZ67_00546); 2-oxoglutarate/2-oxoacid ferredoxin oxidoreductase subunit beta: oorB (QZ67_00547); pyruvate-ferredoxin/flavodoxin oxidoreductase: nifJ (QZ67_01606).
* Pyruvate <=> Acetyl-CoA. Pyruvate + CoA + Oxidized flavodoxin <=> Acetyl-CoA + CO2 + Reduced flavodoxin (R10866, EC 1.2.8.1). Catalysed by pyruvate-ferredoxin/flavodoxin oxidoreductase: nifJ.
* (S)-Malate <=> Pyruvate + CO2. (S)-Malate + NADP+ <=> Pyruvate + CO2 + NADPH + H+ (R00216, EC 1.1.1.40). Catalysed by malate dehydrogenase (oxaloacetate-decarboxylating)(NADP+): QZ67_01422.
* Oxaloacetate <=> (S)-Malate. (S)-Malate + NAD+ <=> Oxaloacetate + NADH + H+ (R00342, EC 1.1.1.37). Catalysed by malate dehydrogenase: mdh (QZ67_00542).
* Phosphoenolpyruvate => Pyruvate. ATP + Pyruvate <=> ADP + Phosphoenolpyruvate (R00200, EC 2.7.1.40). Catalysed by pyruvate kinase: pyk (QZ67_00394).
* Acetate <=> Acetyl adenylate. ATP + Acetate <=> Diphosphate + Acetyl adenylate (R00316, EC 6.2.1.1). Catalysed by acetyl-CoA synthetase: acs (QZ67_01663).
* Acetyl adenylate <=> Acetyl-CoA. Acetyl adenylate + CoA <=> AMP + Acetyl-CoA (R00236, EC 6.2.1.1). Catalysed by acetyl-CoA synthetase: acs.
* Pyruvate => Oxaloacetate. ATP + Pyruvate + HCO3- <=> ADP + Orthophosphate + Oxaloacetate (R00344, EC 6.4.1.1). Catalysed by pyruvate carboxylase subunit A: pycA (QZ67_01110); pyruvate carboxylase subunit B: pycB (QZ67_01000).
* Acetyl-CoA => Malonyl-CoA. ATP + Acetyl-CoA + HCO3- <=> ADP + Orthophosphate + Malonyl-CoA (R00742, EC 6.4.1.2). Catalysed by acetyl-CoA carboxylase, biotin carboxylase subunit: accC (QZ67_01425); acetyl-CoA carboxylase carboxyl transferase subunit alpha: accA (QZ67_00449); acetyl-CoA carboxylase carboxyl transferase subunit beta: accD (QZ67_00133); acetyl-CoA carboxylase biotin carboxyl carrier protein: accB (QZ67_01426).
* Acetyl-CoA => alpha-Isopropylmalate. alpha-Isopropylmalate + CoA <=> Acetyl-CoA + 3-Methyl-2-oxobutanoic acid + H2O (R01213, EC 2.3.3.13). Catalysed by 2-isopropylmalate synthase: fxsA (QZ67_00554), leuA (QZ67_01860).
* Oxaloacetate <=> Phosphoenolpyruvate. ATP + Oxaloacetate <=> ADP + Phosphoenolpyruvate + CO2 (R00341, EC 4.1.1.49). Catalysed by phosphoenolpyruvate carboxykinase (ATP): pckA (QZ67_00999).
* Phosphoenolpyruvate => Pyruvate. Nucleoside triphosphate + Pyruvate <=> NDP + Phosphoenolpyruvate (R02320, EC 2.7.1.40). Catalysed by pyruvate kinase: pyk.
* (S)-Malate <=> Fumarate. (S)-Malate <=> Fumarate + H2O (R01082, EC 4.2.1.2). Catalysed by fumarate hydratase, class II: fumC (QZ67_01501).
* Fumarate => Succinate. Quinone + Succinate <=> Hydroquinone + Fumarate (R02164, EC 1.3.5.1). Catalysed by succinate dehydrogenase flavoprotein subunit: frdA (QZ67_00412); succinate dehydrogenase iron-sulfur subunit: frdB (QZ67_00413); succinate dehydrogenase subunit C: frdC (QZ67_00411).
* (S)-Malate <=> Oxaloacetate. (S)-Malate + FAD <=> Oxaloacetate + FADH2 (R01257, EC 1.1.5.4). Catalysed by malate dehydrogenase (quinone): mqo (QZ67_00395).
* (S)-Lactate <=> Pyruvate. (S)-Lactate + NAD+ <=> Pyruvate + NADH + H+ (R00703, EC 1.1.1.27). Catalysed by L-lactate dehydrogenase: ldh (QZ67_01242).
* Ethanol <=> Acetaldehyde. Ethanol + NADP+ <=> Acetaldehyde + NADPH + H+ (R00746, EC 1.1.1.2). Catalysed by alcohol dehydrogenase (NADP+): QZ67_01674.
* (R)-S-Lactoylglutathione => (R)-Lactate. (R)-S-Lactoylglutathione + H2O <=> Glutathione + (R)-Lactate (R01736, EC 3.1.2.6). Catalysed by hydroxyacylglutathione hydrolase: QZ67_00877.
* Methylglyoxal => Pyruvate. Methylglyoxal + NAD+ + H2O <=> Pyruvate + NADH + H+ (R00203, EC 1.2.1.22). Catalysed by lactaldehyde dehydrogenase / glycolaldehyde dehydrogenase: aldA (QZ67_00500).
* (S)-Lactaldehyde => (S)-Lactate. (S)-Lactaldehyde + NAD+ + H2O <=> (S)-Lactate + NADH + H+ (R01446, EC 1.2.1.22). Catalysed by lactaldehyde dehydrogenase / glycolaldehyde dehydrogenase: aldA.

Other genes on the map:
* QZ67_00022: fumarylacetoacetate hydrolase family protein [K29029; EC 5.3.2.2]

The pathway described above: Pyruvate metabolism - Campylobacter jejuni subsp. jejuni YH001
KEGG pathway cjy00620
Class: Metabolism > Carbohydrate metabolism

Modules complete in this genome:
* Phosphate acetyltransferase-acetate kinase pathway, acetyl-CoA => acetate (M00579)
* Pyruvate oxidation, pyruvate => acetyl-CoA (M00307)
